One subsystem of Listeria innocua Clip11262 SEED model (ModelSEED/ProjectNotebooks), a genome-scale metabolic model of Listeria innocua Clip11262: 7 reactions and 9 genes.

- NADP + Shikimate <-> NADPH + H+ + 3-Dehydroshikimate in the cytosol. Shikimate:NADP+ 5-oxidoreductase (EC 1.1.1.25), encoded by (peg.1514) or (peg.2322) or (peg.489).
- H2O + Phosphoenolpyruvate + D-Erythrose4-phosphate -> Phosphate + H+ + DAHP in the cytosol. Phosphoenolpyruvate:D-erythrose-4-phosphate (EC 2.5.1.54), encoded by peg.1630.
- DAHP -> Phosphate + H+ + 5-Dehydroquinate in the cytosol. 2-Dehydro-3-deoxy-D-arabino-heptonate 7-phosphate phosphate-lyase (EC 4.2.3.4), encoded by peg.2028.
- 5-Dehydroquinate -> H2O + 3-Dehydroshikimate in the cytosol. 3-Dehydroquinate hydro-lyase (EC 4.2.1.10), encoded by peg.490.
- ATP + Shikimate <-> ADP + 3-phosphoshikimate in the cytosol. ATP:shikimate 3-phosphotransferase (EC 2.7.1.71), encoded by peg.1848.
- Phosphoenolpyruvate + 3-phosphoshikimate <-> Phosphate + H+ + 5-O--1-Carboxyvinyl-3-phosphoshikimate in the cytosol. Phosphoenolpyruvate:3-phosphoshikimate (EC 2.5.1.19), encoded by peg.2024.
- 5-O--1-Carboxyvinyl-3-phosphoshikimate -> Phosphate + H+ + Chorismate in the cytosol. 5-O-(1-Carboxyvinyl)-3-phosphoshikimate phosphate-lyase (EC 4.2.3.5), encoded by peg.2029.

Genes: peg.1514, peg.2322, peg.489, peg.2024, peg.2028, peg.490, peg.1630, peg.2029, peg.1848

Subsystem: Common Pathway For Synthesis of Aromatic Compounds (DAHP synthase to chorismate)